Sterol Biosynthesis in Lactiplantibacillus plantarum WCFS1
Subsystem of Lplant_v2_l2_v1 (snmendoz/Models), a genome-scale metabolic model of Lactiplantibacillus plantarum WCFS1. It holds 4 reactions and 4 genes.

1. Hydroxymethylglutaryl CoA reductase (HMGCOAR), EC 1.1.1.34
   Coenzyme_A + R Mevalonate + 2 NADP+ ⇌ 2 H + Hydroxymethylglutaryl_CoA + 2 Nicotinamide adenine dinucleotide phosphate reduced  (cytoplasm)
   Genes: lp_0447

2. mevalonate kinase (MEVK1), EC 2.7.1.36
   ATP + R Mevalonate → R 5 Phosphomevalonate + ADP + H  (cytoplasm)
   Genes: lp_1735

3. phosphomevalonate kinase (PMEVK), EC 2.7.4.2
   R 5 Phosphomevalonate + ATP → R 5 Diphosphomevalonate + ADP  (cytoplasm)
   Genes: lp_1733

4. diphosphomevalonate decarboxylase (DPMVD), EC 4.1.1.33
   R 5 Diphosphomevalonate + ATP → ADP + CO2 + Isopentenyl_diphosphate + Phosphate  (cytoplasm)
   Genes: lp_1734

Genes: lp_1734, lp_0447, lp_1735, lp_1733